384a_03182016 (cdanielmachado/kefir_paper): Amino Acid Metabolism
Organism: an organism or community that the file does not name
44 reactions and 11 genes.
The model file names no subsystems; reactions are grouped by the subsystem or pathway that their identifiers have in BiGG, VMH, KEGG or MetaCyc, so a group may be only a fragment of its pathway.

reaction | equation | compartment | EC | gene rule | PMID
O3-Acetyl-L-serine acetate-lyase (adding hydrogen sulfide) | O-Acetyl-L-serine + Reduced thioredoxin + Thiosulfate => Acetate + L-Cysteine + Sulfite + Oxidized thioredoxin + H+ | cytosol | - | - | -
Aspartate transaminase | 2-Oxoglutarate + L-Cysteine => L-Glutamate + Mercaptopyruvate | cytosol | - | PROKKA_01924 | -
Acetyldiaminopimelate transaminase | 2-Oxoglutarate + N6 Acetyl LL 2 6 diaminoheptanedioate + H+ <=> N Acetyl L 2 amino 6 oxopimelate + L-Glutamate | cytosol | - | - | -
Aminopeptidase | Ala L glu L + H2O <=> L-Alanine + L-Glutamate | cytosol | - | PROKKA_00519 | -
L-alanine dehydrogenase | L-Alanine + H2O + NAD+ => H+ + NADH + Ammonium + Pyruvate | cytosol | 1.4.1.1 | PROKKA_01667 | -
Aminopeptidase | Ala-Gln + H2O <=> L-Alanine + L-Glutamine | cytosol | - | PROKKA_00519 | -
Aminopeptidase | Ala L asp L + H2O <=> L-Alanine + L-Aspartate | cytosol | - | PROKKA_00519 | -
Aminopeptidase | H2O + H+ + Met L ala L C8H16N2O3S <=> L-Alanine + L-Methionine | cytosol | - | PROKKA_00519 | -
Aminopeptidase | Ala-L-Thr-L + H2O <=> L-Alanine + L-Threonine | cytosol | - | PROKKA_00519 | -
Aminopeptidase | L-alanylglycine + H2O <=> L-Alanine + Glycine | cytosol | - | PROKKA_00519 | -
Aminopeptidase | Ala-Leu + H2O <=> L-Alanine + L-Leucine | cytosol | - | PROKKA_00519 | -
Aminopeptidase | Ala-His + H2O <=> L-Alanine + L-Histidine | cytosol | - | PROKKA_00519 | -
Gly-Leu aminopeptidase | Gly-Leu + H2O <=> Glycine + L-Leucine + H+ | cytosol | - | PROKKA_00519 | -
Aminopeptidase | Gly asn L + H2O <=> L-Asparagine + Glycine | cytosol | - | PROKKA_00519 | -
Aminopeptidase | Gly asp L + H2O <=> L-Aspartate + Glycine | cytosol | - | PROKKA_00519 | -
Aminopeptidase | Gly-Gln + H2O <=> L-Glutamine + Glycine | cytosol | - | PROKKA_00519 | -
Pyridoxal-5-phosphate synthase | Glyceraldehyde 3-phosphate + L-Glutamine + Alpha-D-Ribose 5-phosphate => L-Glutamate + 3 H2O + H+ + Phosphate + Pyridoxal 5'-phosphate | cytosol | - | PROKKA_00284 or (PROKKA_00283 and PROKKA_00284) | -
Aminopeptidase | Gly glu L + H2O <=> L-Glutamate + Glycine | cytosol | - | PROKKA_00519 | -
Aminopeptidase | Gly-Met + H2O <=> Glycine + L-Methionine | cytosol | - | PROKKA_00519 | -
Gly-Cys aminopeptidase | Gly-Cys + H2O <=> L-Cysteine + Glycine + H+ | cytosol | - | PROKKA_00519 | -
Gly-Phe aminopeptidase | Gly-Phe + H2O <=> Glycine + L-Phenylalanine + H+ | cytosol | - | PROKKA_00519 | -
Gly-Try aminopeptidase | Gly-Tyr + H2O <=> Glycine + L-Tyrosine + H+ | cytosol | - | PROKKA_00519 | -
Pyridoxal-5-phosphate synthase | Glyceraldehyde 3-phosphate + L-Glutamine + D-Ribulose 5-phosphate => L-Glutamate + 3 H2O + H+ + Phosphate + Pyridoxal 5'-phosphate | cytosol | - | PROKKA_00284 | -
Phospho-threonine phosphatase | H2O + L-Threonine O-3-phosphate <=> Phosphate + L-Threonine | cytosol | - | PROKKA_01017 | -
Aminopeptidase | Gly pro L C7H12N2O3 + H2O => Glycine + H+ + L-Proline | cytosol | - | PROKKA_00519 | -
Aminopeptidase | H2O + Proline-histidine-glutamine tripeptide => L-Glutamate + L-Histidine + L-Proline | cytosol | - | PROKKA_00519 | -
Aminopeptidase | H2O + Lysine-glutamine-glycine tripeptide => L-Glutamate + Glycine + L-Lysine | cytosol | - | PROKKA_00519 | -
Aminopeptidase | Glycine-glycine-glutamine tripeptide + H2O => L-Glutamine + 2 Glycine | cytosol | - | PROKKA_00519 | -
Aminopeptidase | H2O + Serine-glutamine-glycine tripeptide => L-Glutamate + Glycine + L-Serine | cytosol | - | PROKKA_00519 | -
Carboxyspermidine dehydrogenase | L-Aspartate 4-semialdehyde + H+ + NADPH + Putrescine => Carboxyspermidine + H2O + NADP+ | cytosol | 1.5.1.43 | PROKKA_01652 | -
Carboxynorspermidine decarboxylase | Carboxyspermidine + H+ => CO2 + Spermidine | cytosol | 4.1.1.96 | PROKKA_01653 | -
3-isopropylmalate dehydrogenase | 3-Carboxy-2-hydroxy-4-methylpentanoate + NAD+ => (2S)-2-isopropyl-3-oxosuccinate + H+ + NADH | cytosol | - | PROKKA_00113 | -
(2S)-2-isopropyl-3-oxosuccinate decarboxylation (spontaneous) | (2S)-2-isopropyl-3-oxosuccinate + H+ => 4-Methyl-2-oxopentanoate + CO2 | cytosol | - | - | -
5-methyltetrahydropteroyltriglutamate methyltransferase | S-Adenosyl-L-homocysteine + H+ + 5 Methyltetrahydropteroyltri L glutamate C25H36N8O12 <=> S-Adenosyl-L-methionine + Tetrahydropteroyltri L glutamate C24H34N8O12 | cytosol | - | - | -
3-phosphoshikimate 1-carboxyvinyltransferase | Phosphoenolpyruvate + Shikimate 5-phosphate <=> 5-O-(1-Carboxyvinyl)-3-phosphoshikimate + Phosphate | cytosol | - | - | -
2 oxobutanoyl coa phosphotransacetylation | 2-Methylbutanoyl-CoA + Phosphate => 2 methylbutanoyl p + CoA | cytosol | - | PROKKA_00054 | -
2 methylbutanoyl p acyl kinase | 2 methylbutanoyl p + ADP => 2 methyl butanoic acid + ATP | cytosol | - | PROKKA_01448 | -
2 methylbutanoic acid transport H symport | 2 methyl butanoic acid [cytosol] + H+ [cytosol] <=> 2 methyl butanoic acid [extracellular space] + H+ [extracellular space] | several | - | - | -
Isovaleryl coa phosphotransacetylation | Isovaleryl-CoA + Phosphate => CoA + Isovaleryl phosphate | cytosol | - | PROKKA_00054 | -
Isovaleryl p acyl kinase | ADP + Isovaleryl phosphate => 3 methylbutanoic acid + ATP | cytosol | - | PROKKA_01448 | -
Isobutyryl phosphotransacetylase | Isobutyryl-CoA + Phosphate => CoA + Isobutyryl phosphate | cytosol | - | PROKKA_00054 | -
Isobutyryl p acyl kinase | ADP + Isobutyryl phosphate => 2 methylpropanoic acid + ATP | cytosol | - | PROKKA_01448 | -
2 methylpropanoic acid transport H symport | 2 methylpropanoic acid [cytosol] + H+ [cytosol] <=> 2 methylpropanoic acid [extracellular space] + H+ [extracellular space] | several | - | - | -
Phenylpyruvate oxidation chemical | O2 + Phenylpyruvate => Benzaldehyde + H+ + Oxalate | cytosol | - | - | -

Genes: PROKKA_01448, PROKKA_01667, PROKKA_00519, PROKKA_01924, PROKKA_01653, PROKKA_01652, PROKKA_00113, PROKKA_00284, PROKKA_00283, PROKKA_00054, PROKKA_01017